AGORA2 Streptococcus agalactiae LMG 15084: Tyrosine metabolism
Organism: Streptococcus agalactiae LMG 15084
3 reactions and 9 genes.

1. 3, 4-Dihydroxyphenylethyleneglycol:NAD+ Oxidoreductase (34DHOXPEGOX), EC 1.1.1.1
   3,4-Dihydroxymandelaldehyde + H+ + NADH <=> 3,4-Dihydroxyphenylethyleneglycol + NAD+  (cytosol)
   Genes: SAG0083_RS120560 or SAG0083_RS120565 or QOR44_RS07990 [WP_001200719.1] or SAG0083_RS120765
   Rhea 31150; KEGG R04880; MetaNetX MNXR94833

2. ATP:[protein]-L-tyrosine O-phosphotransferase (receptor-type) (PTPT)
   ATP + H+ + Protein tyrosine <=> Protein Tyrosine Phosphate + ADP  (cytosol)
   Genes: WP_000002567.1 or WP_001061853.1 or WP_001215128.1

3. Tyrosine Transaminase (TYRTA), EC 2.6.1.1, 2.6.1.5, 2.6.1.57, 2.6.1.9
   2-Oxoglutarate + L-tyrosine <=> 3-(4-hydroxyphenyl)pyruvate + L-glutamate  (cytosol)
   Genes: 1105274.3.1392_21.peg or 1105274.3.23_18.peg
   KEGG R00734; MetaNetX MNXR105000